# Cardiolipin Biosynthesis CL(15:0/i-17:0/i-19:0/22:0) (SMP0223287)

Organism: Homo sapiens
Category: Metabolite Pathway / Metabolic

## Description
Cardiolipin (CL) is an important component of the inner mitochondrial membrane where it constitutes about 20% of the total lipid composition. It is essential for the optimal function of numerous enzymes that are involved in mitochondrial energy metabolism (Wikipedia). Cardiolipin biosynthesis occurs mainly in the mitochondria, but there also exists an alternative synthesis route for CDP-diacylglycerol that takes place in the endoplasmic reticulum. This second route may supplement this pathway. All membrane-localized enzymes are coloured dark green in the image. First, dihydroxyacetone phosphate (or glycerone phosphate) from glycolysis is used by the cytosolic enzyme glycerol-3-phosphate dehydrogenase [NAD(+)] to synthesize sn-glycerol 3-phosphate. Second, the mitochondrial outer membrane enzyme glycerol-3-phosphate acyltransferase esterifies an acyl-group to the sn-1 position of sn-glycerol 3-phosphate to form 1-acyl-sn-glycerol 3-phosphate (lysophosphatidic acid or LPA). Third, the enzyme 1-acyl-sn-glycerol-3-phosphate acyltransferase converts LPA into phosphatidic acid (PA or 1,2-diacyl-sn-glycerol 3-phosphate) by esterifying an acyl-group to the sn-2 position of the glycerol backbone. PA is then transferred to the inner mitochondrial membrane to continue cardiolipin synthesis. Fourth, magnesium-dependent phosphatidate cytidylyltransferase catalyzes the conversion of PA into CDP-diacylglycerol. Fifth, CDP-diacylglycerol--glycerol-3-phosphate 3-phosphatidyltransferase synthesizes phosphatidylglycerophosphate (PGP). Sixth, phosphatidylglycerophosphatase and protein-tyrosine phosphatase dephosphorylates PGP to form phosphatidylglycerol (PG). Last, cardiolipin synthase catalyzes the synthesis of cardiolipin by transferring a phosphatidyl group from a second CDP-diacylglycerol to PG. It requires a divalent metal cation cofactor.

## Reactions among these elements
1. Dihydroxyacetone phosphate + NADH => Glycerol 3-phosphate + NAD; enzyme: Glycerol-3-phosphate dehydrogenase [NAD(+)], cytoplasmic (GPD1)
2. CDP-DG(15:0/15:0) + Glycerol 3-phosphate => PGP(15:0/15:0) + Cytidine monophosphate; enzyme: CDP-diacylglycerol--glycerol-3-phosphate 3-phosphatidyltransferase, mitochondrial

## Proteins
Glycerol-3-phosphate dehydrogenase [NAD(+)], cytoplasmic (GPD1, P21695); 1-Acyl-sn-glycerol-3-phosphate acyltransferase epsilon (AGPAT5, Q9NUQ2); Phosphatidate cytidylyltransferase 2 (CDS2, O95674); CDP-diacylglycerol--glycerol-3-phosphate 3-phosphatidyltransferase, mitochondrial (PGS1, Q32NB8); Phosphatidylglycerophosphatase and protein-tyrosine phosphatase 1 (PTPMT1, Q8WUK0); Cardiolipin synthase (CRLS1, Q9UJA2); Glycerol-3-phosphate acyltransferase

## Genes in the diagram
GPAM

## Metabolites
CDP-DG(15:0/15:0); Coenzyme A; Cytidine monophosphate; Cytidine triphosphate; Dihydroxyacetone phosphate; Glycerol 3-phosphate; Hydrogen Ion; LysoPA(15:0/0:0); NAD; NADH; Oleoyl-CoA; PA(15:0/15:0); PG(16:0/16:0); PGP(15:0/15:0); Phosphate; Pyrophosphate; Tetradecanoyl-CoA ; Water

## References
PMID 16678169, PMID 21173190, PMID 22409430, PMID 16460752, PMID 24549054, PMID 7772607, PMID 14702039, PMID 17974005